Exchange and demand reactions in Mycobacterium houstonense type strain ATCC 49403
Subsystem of EMBL GEMs Mycobacterium houstonense type strain ATCC 49403, a genome-scale metabolic model of Mycobacterium houstonense type strain ATCC 49403. It holds 147 reactions.

Boundary reactions, extracellular space, both ways: D-Glucose; H2O; 2-Dehydro-D-gluconate; H+; 2-Phosphoglycolate; 3 Hydroxyphenylacetic acid; 4-Hydroxybenzaldehyde; L-Alanine; Chloride; L-alanine-D-glutamate-meso-2,6-diaminoheptanedioate-D-alanine; L Arabinitol; 4-Aminobutanoate; Acetaldehyde; N-Acetyl-D-glucosamine; Choline; Phosphate; Acetyl-cystine-bimane; Adenosine; Inosine; Ammonium; Acetamide; Agmatine; 2-Oxoglutarate; L-Malate; D-Alanine; L-Glutamine; Glycine; L-Serine; L-Threonine; L-Arginine; Allantoin; Maltose; Amylose (n=300 repeat units, alpha-1,4-glc); N-Acetyl-D-glucosamine(anhydrous)N-Acetylmuramic acid; D Arabinose; Fe3+; L-Lysine; Ornithine; L-Phenylalanine; Arsenite; Arsenate; Potassium; L-Proline; Beta-Alanine; Cellobiose; Methanol; Bimane; R R 2 3 Butanediol; Butanesulfonate; Butanesulfonate; Butyrate (n-C4:0); Benzoate; Calcium; Cellulose (n=6 repeating units); Choline sulfate; Citrate; Magnesium; Mn2+; Co2+; Zinc; Succinate; CO2; L-Carnitine; Cytosine; Crotonobetaine; Cu2+; Cyanate; O2; L-Glutamate; Cytidine; Diacetyl; Deoxyadenosine; Decanoate (n-C10:0); 2-Dehydro-3-deoxy-D-gluconate; D-Serine; Hexadecenoate (n-C16:1); Octadecenoate (n-C18:1); Ethanesulfonate; Ethanesulfonate; Fe2+; Enterochelin; Formamide; Folate; D-Fructose; Fumarate; D-Galactose; D-Glucarate; Beta-1,3/1,4-glucan (Barley, n=6, Glc beta1->3,4 Glc); Beta-1,3/1,4-glucan (Barley, n=4, Glc beta1->3,4 Glc); Glycerol 3-phosphate; Glycine betaine; Glycogen (n=1500 repeat units) (glc alpha 1,4/6 glc); Guanosine; Guanine; Hydrogen sulfide; 3-hydroxycinnamic acid; Protoheme; Hexanesulfonate; L-Histidine; 4-Hydroxyphenylacetate; 3-(3-hydroxy-phenyl)propionate; Hypoxanthine; Taurine; Isethionic acid; Isethionate; Lactose; L-Lactate; Laminaribiose; Maltoheptaose; Melibiose; Molybdate; Undecaprenyl-diphospho-N-acetylmuramoyl-(N-acetylglucosamine)-L-ala-D-glu-meso-2,6-diaminopimeloyl-D-ala-D-ala; Methanesulfonate; Nitrite; Nitrate; Nitric oxide; Undecaprenyl diphosphate galactose-rhamnose-mannose-abequose-acetyl; Octanoate (n-C8:0); Phenylacetic acid; Phthiocerol dimycocerosate A (Mtb); (R)-Pantothenate; Phenylpropanoate; Putrescine; Sulfate; Urate; L-Tyrosine; Spermidine; D-Ribose; Salmochelin-S4; D-Sorbitol; Shikimate; Sulfur; Sulfoacetate; Sulfoacetate; Toluene; Trehalose; Thiosulfate; Tetradecenoate (n-C14:1); Uracil; Xanthosine; Xylotriose; D-Xylose; Xylobiose.
Boundary reactions, cytosol, leaves the system: 2-Octaprenyl-6-hydroxyphenol; 4-Hydroxy-benzyl alcohol; Bis-molybdopterin guanine dinucleotide; Siroheme.